Vitamin B6 metabolism - Flavobacterium psychrophilum JIP02/86
KEGG pathway fps00750
Organism: Flavobacterium psychrophilum JIP02/86 (Prokaryotes > Bacteria > Bacteroidota > Flavobacterium)
Derived from the reference map by orthology, which does not show that the pathway is active here.
Class: Metabolism > Metabolism of cofactors and vitamins

## Reactions
2-Oxo-3-hydroxy-4-phosphobutanoate <=> O-Phospho-4-hydroxy-L-threonine. O-Phospho-4-hydroxy-L-threonine + 2-Oxoglutarate <=> 2-Oxo-3-hydroxy-4-phosphobutanoate + L-Glutamate (R05085, EC 2.6.1.52). Catalysed by phosphoserine aminotransferase: serC (FP0640).
3-Amino-2-oxopropyl phosphate => Pyridoxine phosphate. 3-Amino-2-oxopropyl phosphate + 1-Deoxy-D-xylulose 5-phosphate <=> Pyridoxine phosphate + Orthophosphate + 2 H2O (R05838, EC 2.6.99.2). Catalysed by pyridoxine 5-phosphate synthase: pdxJ (FP2091).
Pyridoxine phosphate => Pyridoxal phosphate. Pyridoxine phosphate + Oxygen <=> Hydrogen peroxide + Pyridoxal phosphate (R00278, EC 1.4.3.5). Catalysed by pyridoxamine 5'-phosphate oxidase: pdxH (FP1704).
Pyridoxine <=> Pyridoxal. Pyridoxine + Oxygen <=> Pyridoxal + Hydrogen peroxide (R01711, EC 1.4.3.5). Catalysed by pyridoxamine 5'-phosphate oxidase: pdxH.
Pyridoxamine phosphate => Pyridoxal phosphate. Pyridoxamine phosphate + H2O + Oxygen <=> Pyridoxal phosphate + Ammonia + Hydrogen peroxide (R00277, EC 1.4.3.5). Catalysed by pyridoxamine 5'-phosphate oxidase: pdxH.
Pyridoxamine <=> Pyridoxal. Pyridoxamine + H2O + Oxygen <=> Pyridoxal + Ammonia + Hydrogen peroxide (R01710, EC 1.4.3.5). Catalysed by pyridoxamine 5'-phosphate oxidase: pdxH.
